Generated by homology with MetaCyc database (JunGeng/Microbiota-D3): D-galactose degradation V (Leloir pathway)
Organism: Bifidobacterium pseudocatenulatum DSM 20438 = JCM 1200 = LMG 10505
3 reactions and 3 genes.

- alpha-D-galactopyranose + ATP ⇌ ADP + alpha-D-galactose 1-phosphate + H+ in the system. galactokinase (EC 2.7.1.6), encoded by galK.
- UDP-alpha-D-glucose ⇌ UDP-alpha-D-galactose in the system. UDP-glucose 4-epimerase;UDP-galactose 4-epimerase;UDP-D-glucose/UDP-D-galactose 4-epimerase;UDP-glucose-4-epimerase (EC 5.1.3.2), encoded by galE.
- alpha-D-glucopyranose 1-phosphate ⇌ D-glucose-6-phosphate in the system. phosphoglucomutase;alpha-phosphoglucomutase (EC 5.4.2.2), encoded by pgm.